One subsystem of ModelinRefCondition_for (SystemsBioinformatics/cbmpy), a genome-scale metabolic model of an organism or community that the file does not name: 12 reactions.
The model file names no subsystems; reactions are grouped by the subsystem or pathway that their identifiers have in BiGG, VMH, KEGG or MetaCyc, so a group may be only a fragment of its pathway.

1. beta-D-Glucose-6-phosphate_NADP+ 1-oxoreductase, EC 1.1.1.363, 1.1.1.49
   D-Glucose 6-phosphate + NADP+ => H+ + NADPH + 6-phospho-D-glucono-1,5-lactone  (cytosol)

2. 6-phosphogluconolactonase, EC 3.1.1.31
   H2O + 6-phospho-D-glucono-1,5-lactone => H+ + 6-Phospho-D-gluconate  (cytosol)

3. phosphogluconate dehydrogenase, EC 1.1.1.351, 1.1.1.44
   NADP+ + 6-Phospho-D-gluconate => CO2 + NADPH + D-Ribulose 5-phosphate  (cytosol)

4. ribose-5-phosphate isomerase, EC 5.3.1.6
   alpha-D-Ribose 5-phosphate <=> D-Ribulose 5-phosphate  (cytosol)

5. ribulose 5-phosphate 3-epimerase, EC 5.1.3.1
   D-Ribulose 5-phosphate <=> D-Xylulose 5-phosphate  (cytosol)

6. transketolase, EC 2.2.1.1
   alpha-D-Ribose 5-phosphate + D-Xylulose 5-phosphate <=> Glyceraldehyde 3-phosphate + Sedoheptulose 7-phosphate  (cytosol)

7. transaldolase, EC 2.2.1.2
   Glyceraldehyde 3-phosphate + Sedoheptulose 7-phosphate <=> D-Erythrose 4-phosphate + D-Fructose 6-phosphate  (cytosol)

8. Sedoheptulose 1,7-bisphosphate D-glyceraldehyde-3-phosphate-lyase, EC 4.1.2, 4.1.2.13
   Sedoheptulose 1,7-bisphosphate <=> D-Erythrose 4-phosphate + Dihydroxyacetone phosphate  (cytosol)

9. transketolase(2), EC 2.2.1.1
   D-Erythrose 4-phosphate + D-Xylulose 5-phosphate <=> Glyceraldehyde 3-phosphate + D-Fructose 6-phosphate  (cytosol)

10. phosphofructokinase (s7p), EC 2.7.1, 2.7.1.11
   ATP + Sedoheptulose 7-phosphate => ADP + H+ + Sedoheptulose 1,7-bisphosphate  (cytosol)

11. sedoheptulose-bisphosphatase, EC 3.1.3.11, 3.1.3.37
   H2O + Sedoheptulose 1,7-bisphosphate => Phosphate + Sedoheptulose 7-phosphate  (cytosol)

12. glucose 6-phosphate dehydrogenase
   D-Glucose 6-phosphate + NADP+ => H+ + NADPH + 6-phospho-D-glucono-1,5-lactone  (cytosol)

Subsystem: Pentose phosphate pathway